cardiolipin synthase (part 4 of 4)

Organism: Pseudomonas aeruginosa LESB58

Reactions catalysed
PG(17:0cycw7/19:0cycw7) + PG(18:1(9Z)/17:0cycw7) => Glycerol + CL(18:1(9Z)/17:0cycw7/17:0cycw7/19:0cycw7)
PG(18:1(9Z)/14:0) + PG(18:1(9Z)/17:0cycw7) => Glycerol + CL(18:1(9Z)/17:0cycw7/18:1(9Z)/14:0)
2 PG(18:1(9Z)/17:0cycw7) => Glycerol + CL(18:1(9Z)/17:0cycw7/18:1(9Z)/17:0cycw7)
PG(19:0cycw7/17:0cycw7) + PG(18:1(9Z)/17:0cycw7) => Glycerol + CL(18:1(9Z)/17:0cycw7/19:0cycw7/17:0cycw7)
PG(14:0/14:0) + PG(18:1(9Z)/18:1(9Z)) => Glycerol + CL(18:1(9Z)/18:1(9Z)/14:0/14:0)
PG(14:0/14:0) + PG(17:0cycw7/15:0cycw5) => Glycerol + CL(17:0cycw7/15:0cycw5/14:0/14:0)
PG(14:0/17:0cycw7) + PG(17:0cycw7/15:0cycw5) => Glycerol + CL(17:0cycw7/15:0cycw5/14:0/17:0cycw7)
PG(16:0/17:0cycw7) + PG(17:0cycw7/15:0cycw5) => Glycerol + CL(17:0cycw7/15:0cycw5/16:0/17:0cycw7)
PG(16:1(9Z)/17:0cycw7) + PG(17:0cycw7/15:0cycw5) => Glycerol + CL(17:0cycw7/15:0cycw5/16:1(9Z)/17:0cycw7)
PG(17:0cycw7/14:0) + PG(17:0cycw7/15:0cycw5) => Glycerol + CL(17:0cycw7/15:0cycw5/17:0cycw7/14:0)
2 PG(17:0cycw7/15:0cycw5) => Glycerol + CL(17:0cycw7/15:0cycw5/17:0cycw7/15:0cycw5)
PG(17:0cycw7/16:0) + PG(17:0cycw7/15:0cycw5) => Glycerol + CL(17:0cycw7/15:0cycw5/17:0cycw7/16:0)
PG(17:0cycw7/16:1(9Z)) + PG(17:0cycw7/15:0cycw5) => Glycerol + CL(17:0cycw7/15:0cycw5/17:0cycw7/16:1(9Z))
PG(17:0cycw7/17:0cycw7) + PG(17:0cycw7/15:0cycw5) => Glycerol + CL(17:0cycw7/15:0cycw5/17:0cycw7/17:0cycw7)
PG(17:0cycw7/18:1(9Z)) + PG(17:0cycw7/15:0cycw5) => Glycerol + CL(17:0cycw7/15:0cycw5/17:0cycw7/18:1(9Z))
PG(17:0cycw7/19:0cycw7) + PG(17:0cycw7/15:0cycw5) => Glycerol + CL(17:0cycw7/15:0cycw5/17:0cycw7/19:0cycw7)
PG(18:1(9Z)/17:0cycw7) + PG(17:0cycw7/15:0cycw5) => Glycerol + CL(17:0cycw7/15:0cycw5/18:1(9Z)/17:0cycw7)
PG(19:0cycw7/17:0cycw7) + PG(17:0cycw7/15:0cycw5) => Glycerol + CL(17:0cycw7/15:0cycw5/19:0cycw7/17:0cycw7)
PG(14:0/16:0) + PG(17:0cycw7/16:0) => Glycerol + CL(17:0cycw7/16:0/14:0/16:0)
PG(14:0/15:0cycw5) + PG(18:1(9Z)/18:1(9Z)) => Glycerol + CL(18:1(9Z)/18:1(9Z)/14:0/15:0cycw5)
PG(14:0/16:0) + PG(18:1(9Z)/18:1(9Z)) => Glycerol + CL(18:1(9Z)/18:1(9Z)/14:0/16:0)
PG(14:0/16:1(9Z)) + PG(18:1(9Z)/18:1(9Z)) => Glycerol + CL(18:1(9Z)/18:1(9Z)/14:0/16:1(9Z))
PG(14:0/17:0cycw7) + PG(18:1(9Z)/18:1(9Z)) => Glycerol + CL(18:1(9Z)/18:1(9Z)/14:0/17:0cycw7)
PG(14:0/18:1(9Z)) + PG(18:1(9Z)/18:1(9Z)) => Glycerol + CL(18:1(9Z)/18:1(9Z)/14:0/18:1(9Z))
PG(14:0/19:0cycw7) + PG(18:1(9Z)/18:1(9Z)) => Glycerol + CL(18:1(9Z)/18:1(9Z)/14:0/19:0cycw7)
PG(17:0cycw7/14:0) + PG(18:1(9Z)/18:1(9Z)) => Glycerol + CL(18:1(9Z)/18:1(9Z)/17:0cycw7/14:0)
PG(17:0cycw7/15:0cycw5) + PG(18:1(9Z)/18:1(9Z)) => Glycerol + CL(18:1(9Z)/18:1(9Z)/17:0cycw7/15:0cycw5)
PG(17:0cycw7/16:0) + PG(18:1(9Z)/18:1(9Z)) => Glycerol + CL(18:1(9Z)/18:1(9Z)/17:0cycw7/16:0)
PG(17:0cycw7/16:1(9Z)) + PG(18:1(9Z)/18:1(9Z)) => Glycerol + CL(18:1(9Z)/18:1(9Z)/17:0cycw7/16:1(9Z))
PG(14:0/17:0cycw7) + PG(17:0cycw7/16:0) => Glycerol + CL(17:0cycw7/16:0/14:0/17:0cycw7)
PG(16:0/14:0) + PG(17:0cycw7/16:0) => Glycerol + CL(17:0cycw7/16:0/16:0/14:0)
PG(16:0/17:0cycw7) + PG(17:0cycw7/16:0) => Glycerol + CL(17:0cycw7/16:0/16:0/17:0cycw7)
PG(16:1(9Z)/17:0cycw7) + PG(17:0cycw7/16:0) => Glycerol + CL(17:0cycw7/16:0/16:1(9Z)/17:0cycw7)
PG(17:0cycw7/14:0) + PG(17:0cycw7/16:0) => Glycerol + CL(17:0cycw7/16:0/17:0cycw7/14:0)
PG(17:0cycw7/17:0cycw7) + PG(18:1(9Z)/18:1(9Z)) => Glycerol + CL(18:1(9Z)/18:1(9Z)/17:0cycw7/17:0cycw7)
PG(17:0cycw7/18:1(9Z)) + PG(18:1(9Z)/18:1(9Z)) => Glycerol + CL(18:1(9Z)/18:1(9Z)/17:0cycw7/18:1(9Z))
2 PG(17:0cycw7/16:0) => Glycerol + CL(17:0cycw7/16:0/17:0cycw7/16:0)
PG(17:0cycw7/16:1(9Z)) + PG(17:0cycw7/16:0) => Glycerol + CL(17:0cycw7/16:0/17:0cycw7/16:1(9Z))
PG(17:0cycw7/17:0cycw7) + PG(17:0cycw7/16:0) => Glycerol + CL(17:0cycw7/16:0/17:0cycw7/17:0cycw7)
PG(17:0cycw7/18:1(9Z)) + PG(17:0cycw7/16:0) => Glycerol + CL(17:0cycw7/16:0/17:0cycw7/18:1(9Z))
PG(17:0cycw7/19:0cycw7) + PG(18:1(9Z)/18:1(9Z)) => Glycerol + CL(18:1(9Z)/18:1(9Z)/17:0cycw7/19:0cycw7)
PG(18:1(9Z)/14:0) + PG(18:1(9Z)/18:1(9Z)) => Glycerol + CL(18:1(9Z)/18:1(9Z)/18:1(9Z)/14:0)
PG(18:1(9Z)/17:0cycw7) + PG(18:1(9Z)/18:1(9Z)) => Glycerol + CL(18:1(9Z)/18:1(9Z)/18:1(9Z)/17:0cycw7)
PG(19:0cycw7/14:0) + PG(18:1(9Z)/18:1(9Z)) => Glycerol + CL(18:1(9Z)/18:1(9Z)/19:0cycw7/14:0)
PG(17:0cycw7/19:0cycw7) + PG(17:0cycw7/16:0) => Glycerol + CL(17:0cycw7/16:0/17:0cycw7/19:0cycw7)
PG(18:1(9Z)/17:0cycw7) + PG(17:0cycw7/16:0) => Glycerol + CL(17:0cycw7/16:0/18:1(9Z)/17:0cycw7)
PG(19:0cycw7/17:0cycw7) + PG(17:0cycw7/16:0) => Glycerol + CL(17:0cycw7/16:0/19:0cycw7/17:0cycw7)
PG(14:0/17:0cycw7) + PG(17:0cycw7/16:1(9Z)) => Glycerol + CL(17:0cycw7/16:1(9Z)/14:0/17:0cycw7)
PG(14:0/16:1(9Z)) + PG(17:0cycw7/16:1(9Z)) => Glycerol + CL(17:0cycw7/16:1(9Z)/14:0/16:1(9Z))
PG(16:1(9Z)/14:0) + PG(17:0cycw7/16:1(9Z)) => Glycerol + CL(17:0cycw7/16:1(9Z)/16:1(9Z)/14:0)
PG(17:0cycw7/14:0) + PG(17:0cycw7/16:1(9Z)) => Glycerol + CL(17:0cycw7/16:1(9Z)/17:0cycw7/14:0)
2 PG(17:0cycw7/16:1(9Z)) => Glycerol + CL(17:0cycw7/16:1(9Z)/17:0cycw7/16:1(9Z))
PG(17:0cycw7/17:0cycw7) + PG(17:0cycw7/16:1(9Z)) => Glycerol + CL(17:0cycw7/16:1(9Z)/17:0cycw7/17:0cycw7)
PG(17:0cycw7/18:1(9Z)) + PG(17:0cycw7/16:1(9Z)) => Glycerol + CL(17:0cycw7/16:1(9Z)/17:0cycw7/18:1(9Z))
PG(17:0cycw7/19:0cycw7) + PG(17:0cycw7/16:1(9Z)) => Glycerol + CL(17:0cycw7/16:1(9Z)/17:0cycw7/19:0cycw7)
PG(18:1(9Z)/17:0cycw7) + PG(17:0cycw7/16:1(9Z)) => Glycerol + CL(17:0cycw7/16:1(9Z)/18:1(9Z)/17:0cycw7)
PG(19:0cycw7/17:0cycw7) + PG(17:0cycw7/16:1(9Z)) => Glycerol + CL(17:0cycw7/16:1(9Z)/19:0cycw7/17:0cycw7)
PG(14:0/15:0cycw5) + PG(17:0cycw7/17:0cycw7) => Glycerol + CL(17:0cycw7/17:0cycw7/14:0/15:0cycw5)
PG(14:0/16:0) + PG(17:0cycw7/17:0cycw7) => Glycerol + CL(17:0cycw7/17:0cycw7/14:0/16:0)
PG(14:0/16:1(9Z)) + PG(17:0cycw7/17:0cycw7) => Glycerol + CL(17:0cycw7/17:0cycw7/14:0/16:1(9Z))
PG(14:0/17:0cycw7) + PG(17:0cycw7/17:0cycw7) => Glycerol + CL(17:0cycw7/17:0cycw7/14:0/17:0cycw7)
PG(14:0/18:1(9Z)) + PG(17:0cycw7/17:0cycw7) => Glycerol + CL(17:0cycw7/17:0cycw7/14:0/18:1(9Z))
PG(14:0/19:0cycw7) + PG(17:0cycw7/17:0cycw7) => Glycerol + CL(17:0cycw7/17:0cycw7/14:0/19:0cycw7)
PG(17:0cycw7/14:0) + PG(17:0cycw7/17:0cycw7) => Glycerol + CL(17:0cycw7/17:0cycw7/17:0cycw7/14:0)
2 PG(17:0cycw7/17:0cycw7) => Glycerol + CL(17:0cycw7/17:0cycw7/17:0cycw7/17:0cycw7)
PG(14:0/14:0) + PG(17:0cycw7/18:1(9Z)) => Glycerol + CL(17:0cycw7/18:1(9Z)/14:0/14:0)
PG(14:0/17:0cycw7) + PG(17:0cycw7/18:1(9Z)) => Glycerol + CL(17:0cycw7/18:1(9Z)/14:0/17:0cycw7)
PG(14:0/18:1(9Z)) + PG(17:0cycw7/18:1(9Z)) => Glycerol + CL(17:0cycw7/18:1(9Z)/14:0/18:1(9Z))
PG(18:1(9Z)/16:0) + PG(15:0cycw5/15:0cycw5) => Glycerol + CL(15:0cycw5/15:0cycw5/18:1(9Z)/16:0)
PG(15:0cycw5/14:0) + PG(16:1(9Z)/15:0cycw5) => Glycerol + CL(16:1(9Z)/15:0cycw5/15:0cycw5/14:0)
2 PG(10:0/10:0) => Glycerol + CL(10:0/10:0/10:0/10:0)
2 PG(16:0/12:0(3-OH)) => Glycerol + CL(16:0/12:0(3-OH)/16:0/12:0(3-OH))
2 PG(16:0/15:0) => Glycerol + CL(16:0/15:0/16:0/15:0)
2 PG(10:0/12:0) => Glycerol + CL(10:0/12:0/10:0/12:0)
2 PG(10:0/14:0) => Glycerol + CL(10:0/14:0/10:0/14:0)
2 PG(16:0/18:0) => Glycerol + CL(16:0/18:0/16:0/18:0)
2 PG(10:0/15:0) => Glycerol + CL(10:0/15:0/10:0/15:0)
2 PG(10:0/16:0) => Glycerol + CL(10:0/16:0/10:0/16:0)
2 PG(16:0/i-19:0) => Glycerol + CL(16:0/i-19:0/16:0/i-19:0)
2 PG(10:0/16:1(9Z)) => Glycerol + CL(10:0/16:1(9Z)/10:0/16:1(9Z))
2 PG(16:1(9Z)/10:0(3-OH)) => Glycerol + CL(16:1(9Z)/10:0(3-OH)/16:1(9Z)/10:0(3-OH))
2 PG(10:0/18:0) => Glycerol + CL(10:0/18:0/10:0/18:0)
2 PG(16:1(9Z)/12:0(3-OH)) => Glycerol + CL(16:1(9Z)/12:0(3-OH)/16:1(9Z)/12:0(3-OH))
2 PG(10:0/18:1(9Z)) => Glycerol + CL(10:0/18:1(9Z)/10:0/18:1(9Z))
2 PG(16:1(9Z)/15:0) => Glycerol + CL(16:1(9Z)/15:0/16:1(9Z)/15:0)
2 PG(16:1(9Z)/18:0) => Glycerol + CL(16:1(9Z)/18:0/16:1(9Z)/18:0)
2 PG(16:1(9Z)/i-19:0) => Glycerol + CL(16:1(9Z)/i-19:0/16:1(9Z)/i-19:0)
2 PG(18:0/10:0) => Glycerol + CL(18:0/10:0/18:0/10:0)
2 PG(18:0/12:0) => Glycerol + CL(18:0/12:0/18:0/12:0)
2 PG(10:0/19:1(9Z)) => Glycerol + CL(10:0/19:1(9Z)/10:0/19:1(9Z))
2 PG(12:0/10:0) => Glycerol + CL(12:0/10:0/12:0/10:0)
2 PG(18:0/14:0) => Glycerol + CL(18:0/14:0/18:0/14:0)
2 PG(18:0/15:0) => Glycerol + CL(18:0/15:0/18:0/15:0)
2 PG(18:0/16:0) => Glycerol + CL(18:0/16:0/18:0/16:0)
2 PG(12:0/14:0) => Glycerol + CL(12:0/14:0/12:0/14:0)
2 PG(12:0/15:0) => Glycerol + CL(12:0/15:0/12:0/15:0)
2 PG(18:0/16:1(9Z)) => Glycerol + CL(18:0/16:1(9Z)/18:0/16:1(9Z))
2 PG(12:0/16:0) => Glycerol + CL(12:0/16:0/12:0/16:0)
2 PG(18:0/18:0) => Glycerol + CL(18:0/18:0/18:0/18:0)
2 PG(12:0/16:1(9Z)) => Glycerol + CL(12:0/16:1(9Z)/12:0/16:1(9Z))
2 PG(18:0/18:1(9Z)) => Glycerol + CL(18:0/18:1(9Z)/18:0/18:1(9Z))
2 PG(12:0/18:0) => Glycerol + CL(12:0/18:0/12:0/18:0)
2 PG(18:0/19:1(9Z)) => Glycerol + CL(18:0/19:1(9Z)/18:0/19:1(9Z))
2 PG(12:0/18:1(9Z)) => Glycerol + CL(12:0/18:1(9Z)/12:0/18:1(9Z))
2 PG(12:0/19:1(9Z)) => Glycerol + CL(12:0/19:1(9Z)/12:0/19:1(9Z))
2 PG(18:1(9Z)/10:0(3-OH)) => Glycerol + CL(18:1(9Z)/10:0(3-OH)/18:1(9Z)/10:0(3-OH))
2 PG(18:1(9Z)/15:0) => Glycerol + CL(18:1(9Z)/15:0/18:1(9Z)/15:0)
2 PG(18:1(9Z)/19:1(9Z)) => Glycerol + CL(18:1(9Z)/19:1(9Z)/18:1(9Z)/19:1(9Z))
2 PG(19:1(9Z)/14:0) => Glycerol + CL(19:1(9Z)/14:0/19:1(9Z)/14:0)
2 PG(19:1(9Z)/16:0) => Glycerol + CL(19:1(9Z)/16:0/19:1(9Z)/16:0)
2 PG(19:1(9Z)/18:0) => Glycerol + CL(19:1(9Z)/18:0/19:1(9Z)/18:0)
2 PG(19:1(9Z)/19:1(9Z)) => Glycerol + CL(19:1(9Z)/19:1(9Z)/19:1(9Z)/19:1(9Z))
2 PG(14:0/10:0) => Glycerol + CL(14:0/10:0/14:0/10:0)
2 PG(14:0/12:0) => Glycerol + CL(14:0/12:0/14:0/12:0)
2 PG(14:0/15:0) => Glycerol + CL(14:0/15:0/14:0/15:0)
2 PG(14:0/18:0) => Glycerol + CL(14:0/18:0/14:0/18:0)
2 PG(14:0/19:1(9Z)) => Glycerol + CL(14:0/19:1(9Z)/14:0/19:1(9Z))
2 PG(15:0/10:0) => Glycerol + CL(15:0/10:0/15:0/10:0)
2 PG(15:0/12:0) => Glycerol + CL(15:0/12:0/15:0/12:0)
2 PG(15:0/14:0) => Glycerol + CL(15:0/14:0/15:0/14:0)
2 PG(15:0/15:0) => Glycerol + CL(15:0/15:0/15:0/15:0)
2 PG(15:0/16:0) => Glycerol + CL(15:0/16:0/15:0/16:0)
2 PG(15:0/16:1(9Z)) => Glycerol + CL(15:0/16:1(9Z)/15:0/16:1(9Z))
2 PG(15:0/18:0) => Glycerol + CL(15:0/18:0/15:0/18:0)
2 PG(15:0/18:1(9Z)) => Glycerol + CL(15:0/18:1(9Z)/15:0/18:1(9Z))
2 PG(15:0/19:1(9Z)) => Glycerol + CL(15:0/19:1(9Z)/15:0/19:1(9Z))
2 PG(16:0/10:0) => Glycerol + CL(16:0/10:0/16:0/10:0)
PG(14:0/16:1(9Z)) + PG(14:0/16:0) => Glycerol + CL(14:0/16:0/14:0/16:1(9Z))
2 PG(10:0(3-OH)/10:0) => Glycerol + CL(10:0(3-OH)/10:0/10:0(3-OH)/10:0)
2 PG(10:0(3-OH)/12:0(3-OH)) => Glycerol + CL(10:0(3-OH)/12:0(3-OH)/10:0(3-OH)/12:0(3-OH))
2 PG(10:0(3-OH)/12:0) => Glycerol + CL(10:0(3-OH)/12:0/10:0(3-OH)/12:0)
2 PG(10:0(3-OH)/15:0cycw5) => CL(10:0(3-OH)/15:0cycw5/10:0(3-OH)/15:0cycw5) + Glycerol
2 PG(10:0(3-OH)/16:1(9Z)) => Glycerol + CL(10:0(3-OH)/16:1(9Z)/10:0(3-OH)/16:1(9Z))
2 PG(10:0(3-OH)/16:0) => CL(10:0(3-OH)/16:0/10:0(3-OH)/16:0) + Glycerol
2 PG(10:0(3-OH)/17:0cycw7) => Glycerol + CL(10:0(3-OH)/17:0cycw7/10:0(3-OH)/17:0cycw7)
PG(14:0/14:0) + PG(10:0(3-OH)/17:0cycw7) => Glycerol + CL(10:0(3-OH)/17:0cycw7/14:0/14:0)
2 PG(10:0(3-OH)/19:0cycw7) => Glycerol + CL(10:0(3-OH)/19:0cycw7/10:0(3-OH)/19:0cycw7)
2 PG(10:0(3-OH)/i-19:0) => Glycerol + CL(10:0(3-OH)/i-19:0/10:0(3-OH)/i-19:0)
2 PG(10:0/10:0(3-OH)) => Glycerol + CL(10:0/10:0(3-OH)/10:0/10:0(3-OH))
2 PG(10:0/12:0(3-OH)) => Glycerol + CL(10:0/12:0(3-OH)/10:0/12:0(3-OH))
PG(14:0/14:0) + PG(10:0/17:0cycw7) => Glycerol + CL(10:0/17:0cycw7/14:0/14:0)
2 PG(12:0(3-OH)/10:0(3-OH)) => Glycerol + CL(12:0(3-OH)/10:0(3-OH)/12:0(3-OH)/10:0(3-OH))
2 PG(12:0(3-OH)/10:0) => Glycerol + CL(12:0(3-OH)/10:0/12:0(3-OH)/10:0)
PG(12:0/12:0) + PG(12:0(3-OH)/12:0(3-OH)) => Glycerol + CL(12:0(3-OH)/12:0(3-OH)/12:0/12:0)
PG(12:0/12:0) + PG(12:0(3-OH)/12:0) => Glycerol + CL(12:0(3-OH)/12:0/12:0/12:0)
2 PG(12:0(3-OH)/14:0(3-OH)) => CL(12:0(3-OH)/14:0(3-OH)/12:0(3-OH)/14:0(3-OH)) + Glycerol
2 PG(12:0(3-OH)/14:0) => Glycerol + CL(12:0(3-OH)/14:0/12:0(3-OH)/14:0)
2 PG(12:0(3-OH)/15:0) => CL(12:0(3-OH)/15:0/12:0(3-OH)/15:0) + Glycerol
2 PG(12:0(3-OH)/15:0cycw5) => Glycerol + CL(12:0(3-OH)/15:0cycw5/12:0(3-OH)/15:0cycw5)
2 PG(12:0(3-OH)/17:0cycw7) => Glycerol + CL(12:0(3-OH)/17:0cycw7/12:0(3-OH)/17:0cycw7)
PG(12:0/12:0) + PG(12:0(3-OH)/17:0cycw7) => Glycerol + CL(12:0(3-OH)/17:0cycw7/12:0/12:0)
2 PG(12:0(3-OH)/18:1(9Z)) => Glycerol + CL(12:0(3-OH)/18:1(9Z)/12:0(3-OH)/18:1(9Z))
2 PG(12:0(3-OH)/19:0cycw7) => Glycerol + CL(12:0(3-OH)/19:0cycw7/12:0(3-OH)/19:0cycw7)
2 PG(12:0(3-OH)/i-19:0) => Glycerol + CL(12:0(3-OH)/i-19:0/12:0(3-OH)/i-19:0)
2 PG(12:0/10:0(3-OH)) => CL(12:0/10:0(3-OH)/12:0/10:0(3-OH)) + Glycerol
PG(12:0/12:0) + PG(12:0/12:0(3-OH)) => Glycerol + CL(12:0/12:0(3-OH)/12:0/12:0)
2 PG(12:0/12:0) => Glycerol + CL(12:0/12:0/12:0/12:0)
2 PG(12:0/14:0(3-OH)) => Glycerol + CL(12:0/14:0(3-OH)/12:0/14:0(3-OH))
PG(12:0/12:0) + PG(12:0/17:0cycw7) => Glycerol + CL(12:0/17:0cycw7/12:0/12:0)
2 PG(12:0/i-19:0) => Glycerol + CL(12:0/i-19:0/12:0/i-19:0)
2 PG(14:0(3-OH)/12:0(3-OH)) => CL(14:0(3-OH)/12:0(3-OH)/14:0(3-OH)/12:0(3-OH)) + Glycerol
2 PG(14:0(3-OH)/12:0) => Glycerol + CL(14:0(3-OH)/12:0/14:0(3-OH)/12:0)
PG(14:0/14:0) + PG(14:0(3-OH)/14:0(3-OH)) => Glycerol + CL(14:0(3-OH)/14:0(3-OH)/14:0/14:0)
PG(14:0/14:0) + PG(14:0(3-OH)/14:0) => Glycerol + CL(14:0(3-OH)/14:0/14:0/14:0)
PG(16:0/16:0) + PG(14:0(3-OH)/16:0) => Glycerol + CL(14:0(3-OH)/16:0/16:0/16:0)
2 PG(14:0(3-OH)/16:1(9Z)) => Glycerol + CL(14:0(3-OH)/16:1(9Z)/14:0(3-OH)/16:1(9Z))
PG(14:0/14:0) + PG(14:0(3-OH)/16:1(9Z)) => Glycerol + CL(14:0(3-OH)/16:1(9Z)/14:0/14:0)
2 PG(14:0(3-OH)/17:0cycw7) => Glycerol + CL(14:0(3-OH)/17:0cycw7/14:0(3-OH)/17:0cycw7)
PG(14:0/14:0) + PG(14:0(3-OH)/17:0cycw7) => Glycerol + CL(14:0(3-OH)/17:0cycw7/14:0/14:0)
2 PG(14:0/12:0(3-OH)) => Glycerol + CL(14:0/12:0(3-OH)/14:0/12:0(3-OH))
PG(14:0/14:0) + PG(14:0/14:0(3-OH)) => Glycerol + CL(14:0/14:0(3-OH)/14:0/14:0)
2 PG(15:0/10:0(3-OH)) => Glycerol + CL(15:0/10:0(3-OH)/15:0/10:0(3-OH))
2 PG(15:0/12:0(3-OH)) => Glycerol + CL(15:0/12:0(3-OH)/15:0/12:0(3-OH))
PG(14:0/14:0) + PG(15:0/14:0(3-OH)) => Glycerol + CL(15:0/14:0(3-OH)/14:0/14:0)
2 PG(15:0cycw5/10:0(3-OH)) => Glycerol + CL(15:0cycw5/10:0(3-OH)/15:0cycw5/10:0(3-OH))
2 PG(16:0/10:0(3-OH)) => Glycerol + CL(16:0/10:0(3-OH)/16:0/10:0(3-OH))
2 PG(16:0/14:0(3-OH)) => Glycerol + CL(16:0/14:0(3-OH)/16:0/14:0(3-OH))
PG(14:0/14:0) + PG(16:1(9Z)/10:0) => Glycerol + CL(16:1(9Z)/10:0/14:0/14:0)
PG(12:0/12:0) + PG(16:1(9Z)/12:0) => Glycerol + CL(16:1(9Z)/12:0/12:0/12:0)
PG(14:0/14:0) + PG(16:1(9Z)/14:0(3-OH)) => Glycerol + CL(16:1(9Z)/14:0(3-OH)/14:0/14:0)
2 PG(16:1(9Z)/14:0(3-OH)) => Glycerol + CL(16:1(9Z)/14:0(3-OH)/16:1(9Z)/14:0(3-OH))
PG(14:0/14:0) + PG(16:1(9Z)/19:0) => Glycerol + CL(16:1(9Z)/19:0/14:0/14:0)
PG(16:0/16:0) + PG(16:1(9Z)/19:0) => Glycerol + CL(16:1(9Z)/19:0/16:0/16:0)
2 PG(16:1(9Z)/19:0) => Glycerol + CL(16:1(9Z)/19:0/16:1(9Z)/19:0)
PG(14:0/14:0) + PG(17:0/16:1(9Z)) => Glycerol + CL(17:0/16:1(9Z)/14:0/14:0)
PG(16:0/16:0) + PG(17:0/16:1(9Z)) => Glycerol + CL(17:0/16:1(9Z)/16:0/16:0)
PG(10:0/10:0) + PG(17:0cycw7/10:0(3-OH)) => Glycerol + CL(17:0cycw7/10:0(3-OH)/10:0/10:0)
PG(14:0/14:0) + PG(17:0cycw7/10:0(3-OH)) => Glycerol + CL(17:0cycw7/10:0(3-OH)/14:0/14:0)
2 PG(17:0cycw7/10:0(3-OH)) => Glycerol + CL(17:0cycw7/10:0(3-OH)/17:0cycw7/10:0(3-OH))
PG(14:0/14:0) + PG(17:0cycw7/10:0) => Glycerol + CL(17:0cycw7/10:0/14:0/14:0)
PG(12:0/12:0) + PG(17:0cycw7/12:0(3-OH)) => Glycerol + CL(17:0cycw7/12:0(3-OH)/12:0/12:0)
2 PG(17:0cycw7/12:0(3-OH)) => Glycerol + CL(17:0cycw7/12:0(3-OH)/17:0cycw7/12:0(3-OH))
PG(12:0/12:0) + PG(17:0cycw7/12:0) => Glycerol + CL(17:0cycw7/12:0/12:0/12:0)
2 PG(17:0cycw7/i-19:0) => Glycerol + CL(17:0cycw7/i-19:0/17:0cycw7/i-19:0)
PG(10:0/10:0) + PG(18:0/10:0) => Glycerol + CL(18:0/10:0/10:0/10:0)
PG(12:0/12:0) + PG(18:0/12:0) => Glycerol + CL(18:0/12:0/12:0/12:0)
PG(10:0/10:0) + PG(18:1(11Z)/10:0) => Glycerol + CL(18:1(11Z)/10:0/10:0/10:0)
PG(12:0/12:0) + PG(18:1(11Z)/12:0) => Glycerol + CL(18:1(11Z)/12:0/12:0/12:0)
PG(14:0/14:0) + PG(18:1(11Z)/17:0) => Glycerol + CL(18:1(11Z)/17:0/14:0/14:0)
PG(14:0/14:0) + PG(18:1(11Z)/19:0) => Glycerol + CL(18:1(11Z)/19:0/14:0/14:0)
2 PG(18:1(11Z)/19:0) => Glycerol + CL(18:1(11Z)/19:0/18:1(11Z)/19:0)
PG(19:0/19:0) + PG(18:1(11Z)/19:0) => Glycerol + CL(18:1(11Z)/19:0/19:0/19:0)
2 PG(18:1(9Z)/12:0(3-OH)) => Glycerol + CL(18:1(9Z)/12:0(3-OH)/18:1(9Z)/12:0(3-OH))
PG(14:0/14:0) + PG(19:0/16:1(9Z)) => Glycerol + CL(19:0/16:1(9Z)/14:0/14:0)
PG(16:0/16:0) + PG(19:0/16:1(9Z)) => Glycerol + CL(19:0/16:1(9Z)/16:0/16:0)
2 PG(19:0/16:1(9Z)) => Glycerol + CL(19:0/16:1(9Z)/19:0/16:1(9Z))
PG(14:0/14:0) + PG(19:0/18:1(11Z)) => Glycerol + CL(19:0/18:1(11Z)/14:0/14:0)
2 PG(19:0/18:1(11Z)) => Glycerol + CL(19:0/18:1(11Z)/19:0/18:1(11Z))
PG(19:0/19:0) + PG(19:0/18:1(11Z)) => Glycerol + CL(19:0/18:1(11Z)/19:0/19:0)
PG(10:0/10:0) + PG(19:0cycw7/10:0(3-OH)) => Glycerol + CL(19:0cycw7/10:0(3-OH)/10:0/10:0)
2 PG(19:0cycw7/10:0(3-OH)) => Glycerol + CL(19:0cycw7/10:0(3-OH)/19:0cycw7/10:0(3-OH))
PG(12:0/12:0) + PG(19:0cycw7/12:0(3-OH)) => Glycerol + CL(19:0cycw7/12:0(3-OH)/12:0/12:0)
2 PG(19:0cycw7/12:0(3-OH)) => Glycerol + CL(19:0cycw7/12:0(3-OH)/19:0cycw7/12:0(3-OH))
PG(10:0/10:0) + PG(19:0cycw8/10:0) => Glycerol + CL(19:0cycw8/10:0/10:0/10:0)
2 PG(19:1(9Z)/16:1(9Z)) => Glycerol + CL(19:1(9Z)/16:1(9Z)/19:1(9Z)/16:1(9Z))
PG(10:0/10:0) + PG(i-19:0/10:0(3-OH)) => Glycerol + CL(i-19:0/10:0(3-OH)/10:0/10:0)
2 PG(i-19:0/10:0(3-OH)) => Glycerol + CL(i-19:0/10:0(3-OH)/i-19:0/10:0(3-OH))
2 PG(i-19:0/10:0) => Glycerol + CL(i-19:0/10:0/i-19:0/10:0)
PG(12:0/12:0) + PG(i-19:0/12:0(3-OH)) => Glycerol + CL(i-19:0/12:0(3-OH)/12:0/12:0)
2 PG(i-19:0/12:0(3-OH)) => Glycerol + CL(i-19:0/12:0(3-OH)/i-19:0/12:0(3-OH))
2 PG(i-19:0/12:0) => Glycerol + CL(i-19:0/12:0/i-19:0/12:0)
PG(14:0/14:0) + PG(i-19:0/14:0(3-OH)) => Glycerol + CL(i-19:0/14:0(3-OH)/14:0/14:0)
2 PG(i-19:0/14:0(3-OH)) => Glycerol + CL(i-19:0/14:0(3-OH)/i-19:0/14:0(3-OH))
PG(14:0/14:0) + PG(i-19:0/14:0) => Glycerol + CL(i-19:0/14:0/14:0/14:0)
2 PG(i-19:0/14:0) => Glycerol + CL(i-19:0/14:0/i-19:0/14:0)
PG(19:0/19:0) + PG(i-19:0/17:0cycw7) => Glycerol + CL(i-19:0/17:0cycw7/19:0/19:0)
PG(19:0/19:0) + PG(i-19:0/19:0cycw7) => Glycerol + CL(i-19:0/19:0cycw7/19:0/19:0)
2 PG(i-19:0/i-19:0) => Glycerol + CL(i-19:0/i-19:0/i-19:0/i-19:0)
2 PG(16:0/16:0) => Glycerol + CL(16:0/16:0/16:0/16:0)
PG(16:0/14:0) + PG(18:1(9Z)/16:0) => Glycerol + CL(18:1(9Z)/16:0/16:0/14:0)
PG(16:0/17:0cycw7) + PG(18:1(9Z)/16:0) => Glycerol + CL(18:1(9Z)/16:0/16:0/17:0cycw7)
PG(16:1(9Z)/18:1(9Z)) + PG(18:1(9Z)/16:0) => Glycerol + CL(18:1(9Z)/16:0/16:1(9Z)/18:1(9Z))
PG(18:1(9Z)/17:0cycw7) + PG(18:1(9Z)/16:1(9Z)) => Glycerol + CL(18:1(9Z)/16:1(9Z)/18:1(9Z)/17:0cycw7)
2 PG(15:0cycw5/15:0cycw5) => Glycerol + CL(15:0cycw5/15:0cycw5/15:0cycw5/15:0cycw5)

Subunits
Cardiolipin synthase A (clsA, UniProt B7V5T6), EC 2.7.8.-. Catalyzes the reversible phosphatidyl group transfer from one phosphatidylglycerol molecule to another to form cardiolipin (CL) (diphosphatidylglycerol) and glycerol.
Cardiolipin synthase A (clsA, UniProt B7V5T6), EC 2.7.8.-. Catalyzes the reversible phosphatidyl group transfer from one phosphatidylglycerol molecule to another to form cardiolipin (CL) (diphosphatidylglycerol) and glycerol.